Path2Models BMID000000140455: Caffeine metabolism
Organism: Intrasporangium calvum (strain ATCC 23552 / DSM 43043 / JCM 3097 / NBRC 12989 / 7 KIP)
4 reactions.
The model assigns no subsystems; reactions are grouped by the KEGG pathway of their KEGG reaction, so a group may be only a fragment of its pathway. Arrows are two-way because the pipeline did not curate directions.

1. R07975, EC 1.13.12.-
   H(+) + NADH(2-) + theophylline + dioxygen ⇌ 1-methyl-7H-xanthine + H2O + formaldehyde + NAD(+)  (intracellular)

2. R07969, EC 1.13.12.-
   H(+) + NADH(2-) + 1-methyl-7H-xanthine + dioxygen ⇌ 9H-xanthine + H2O + formaldehyde + NAD(+)  (intracellular)

3. R07967, EC 1.13.12.-, 1.14.13.128
   H(+) + NADH(2-) + 3-methylxanthine + dioxygen ⇌ 9H-xanthine + H2O + formaldehyde + NAD(+)  (intracellular)

4. R07973, EC 1.13.12.-
   H(+) + NADH(2-) + theophylline + dioxygen ⇌ 3-methylxanthine + H2O + formaldehyde + NAD(+)  (intracellular)